One subsystem of Path2Models BMID000000141234, a genome-scale metabolic model of Thermoanaerobacter tengcongensis (strain DSM 15242 / JCM 11007 / NBRC 100824 / MB4): 1 reaction and 1 gene.
The model assigns no subsystems; reactions are grouped by the KEGG pathway of their KEGG reaction, so a group may be only a fragment of its pathway. Arrows are two-way because the pipeline did not curate directions.

1. sedoheptulose-7-phosphate:D-glyceraldehyde-3-phosphate glycolaldehydetransferase, EC 2.2.1.-, 2.2.1.1
   sedoheptulose 7-phosphate(2-) + 1-deoxy-1-imino-D-erythrose 4-phosphate <-> 3-amino-3-deoxy-D-fructose 6-phosphate + D-ribose 5-phosphate  (intracellular)
   Genes: TTE0190
   KEGG R06590

Subsystem: Biosynthesis of ansamycins